Cofactor and Prosthetic Group Biosynthesis in Prochlorococcus marinus str. AS9601
Subsystem of KBase model GCF_000015645.1, a genome-scale metabolic model of Prochlorococcus marinus str. AS9601. It holds 6 reactions and 9 genes.
The model file names no subsystems; reactions are grouped by the subsystem or pathway that their identifiers have in BiGG, VMH, KEGG or MetaCyc, so a group may be only a fragment of its pathway.

- S-Adenosyl-L-methionine + S + Dethiobiotin → L-Methionine + H+ + BIOT + 5'-Deoxyadenosine in the cytosol. Biotin synthase (EC 2.8.1.6), encoded by A9601_RS14815.
- NADH + H+ + 2-C-methyl-D-erythritol2-4-cyclodiphosphate → H2O + NAD + 1-Hydroxy-2-methyl-2-butenyl 4-diphosphate in the cytosol. 2C-methyl-D-erythritol 2,4 cyclodiphosphate dehydratase, encoded by A9601_RS12685.
- ATP + L-Tyrosine + L-Cysteine + 1-deoxy-D-xylulose5-phosphate → H2O + CO2 + PPi + AMP + L-Alanine + 2 H+ + 4-Methyl-5--2-phosphoethyl-thiazole + 4-Hydroxy-benzylalcohol in the cytosol. thiazole phosphate synthesis, encoded by A9601_RS11360 and A9601_RS13775 and A9601_RS17455 and A9601_RS17950 and A9601_RS10030 and A9601_RS16085.
- S-Adenosyl-L-methionine + 2 H+ + Cobalt-precorrin 2 ⇌ S-Adenosyl-homocysteine + Cobalt-precorrin 3 in the cytosol. Cobalt-precorrin-2 C(20)-methyltransferase (EC 2.1.1.151), encoded by A9601_RS11240.
- S-Adenosyl-L-methionine + 2-Demethylmenaquinone 8 → S-Adenosyl-homocysteine + H+ + Menaquinone 8 in the cytosol. S-adenosylmethione:2-demethylmenaquinone methyltransferase, no gene assigned.
- H2O + NAD + AIR → NADH + 2 Formate + 4 H+ + 4-Amino-5-phosphomethyl-2-methylpyrimidine in the cytosol. 4-amino-2-methyl-5-phosphomethylpyrimidine synthetase, no gene assigned.